Cardiolipin Biosynthesis CL(8:0/i-12:0/i-12:0/18:0) (PW443885)

Organism: Mus musculus
Category: Metabolic
Propagated by homology from PW380842

Description:
Cardiolipin (CL) is an important component of the inner mitochondrial membrane where it constitutes about 20% of the total lipid composition. It is essential for the optimal function of numerous enzymes that are involved in mitochondrial energy metabolism (Wikipedia). Cardiolipin biosynthesis occurs mainly in the mitochondria, but there also exists an alternative synthesis route for CDP-diacylglycerol that takes place in the endoplasmic reticulum. This second route may supplement this pathway. All membrane-localized enzymes are coloured dark green in the image. First, dihydroxyacetone phosphate (or glycerone phosphate) from glycolysis is used by the cytosolic enzyme glycerol-3-phosphate dehydrogenase [NAD(+)] to synthesize sn-glycerol 3-phosphate. Second, the mitochondrial outer membrane enzyme glycerol-3-phosphate acyltransferase esterifies an acyl-group to the sn-1 position of sn-glycerol 3-phosphate to form 1-acyl-sn-glycerol 3-phosphate (lysophosphatidic acid or LPA). Third, the enzyme 1-acyl-sn-glycerol-3-phosphate acyltransferase converts LPA into phosphatidic acid (PA or 1,2-diacyl-sn-glycerol 3-phosphate) by esterifying an acyl-group to the sn-2 position of the glycerol backbone. PA is then transferred to the inner mitochondrial membrane to continue cardiolipin synthesis. Fourth, magnesium-dependent phosphatidate cytidylyltransferase catalyzes the conversion of PA into CDP-diacylglycerol. Fifth, CDP-diacylglycerol--glycerol-3-phosphate 3-phosphatidyltransferase synthesizes phosphatidylglycerophosphate (PGP). Sixth, phosphatidylglycerophosphatase and protein-tyrosine phosphatase dephosphorylates PGP to form phosphatidylglycerol (PG). Last, cardiolipin synthase catalyzes the synthesis of cardiolipin by transferring a phosphatidyl group from a second CDP-diacylglycerol to PG. It requires a divalent metal cation cofactor.

Proteins:
Glycerol-3-phosphate dehydrogenase [NAD(+)], cytoplasmic (Gpd1, P13707); Glycerol-3-phosphate dehydrogenase [NAD(+)], cytoplasmic (Gpd1, Q5DTS5); 1-Acyl-sn-glycerol-3-phosphate acyltransferase epsilon (Agpat5, Q9D1E8); 1-acyl-sn-glycerol-3-phosphate acyltransferase epsilon (Agpat5, Q8CGN6); Phosphatidate cytidylyltransferase 2 (Cds2, Q99L43); Phosphatidate cytidylyltransferase 2 (Cds2, Q6NSU1); CDP-diacylglycerol--glycerol-3-phosphate 3-phosphatidyltransferase, mitochondrial (Pgs1, Q8BHF7); CDP-diacylglycerol--glycerol-3-phosphate 3-phosphatidyltransferase, mitochondrial (Pgs1, Q8R4R7); Phosphatidylglycerophosphatase and protein-tyrosine phosphatase 1 (Ptpmt1, Q66GT5); Phosphatidylglycerophosphatase and protein-tyrosine phosphatase 1 (Ptpmt1, Q9D622); Glycerol-3-phosphate acyltransferase; Cardiolipin synthase

Genes in the diagram:
Gpam, Crls1

Metabolites:
Coenzyme A; Cytidine monophosphate; Cytidine triphosphate; Dihydroxyacetone phosphate; Glycerol 3-phosphate; Hydrogen Ion; Isododecanoyl-CoA; LysoPA(8:0/0:0); NAD; NADH; Octanoyl-CoA; PA(8:0/i-12:0); PG(16:0/16:0); Phosphate; Pyrophosphate; Water

Reactions among these elements:
1. Dihydroxyacetone phosphate + NADH => Glycerol 3-phosphate + NAD; catalysed by Glycerol-3-phosphate dehydrogenase [NAD(+)], cytoplasmic (Gpd1)
2. Octanoyl-CoA + Glycerol 3-phosphate => Coenzyme A + LysoPA(8:0/0:0); catalysed by Glycerol-3-phosphate acyltransferase (Gpam)
3. LysoPA(8:0/0:0) + Isododecanoyl-CoA => Coenzyme A + PA(8:0/i-12:0); catalysed by 1-Acyl-sn-glycerol-3-phosphate acyltransferase epsilon